One subsystem of blankName (saracardoso/Metabolic_Models), a genome-scale metabolic model of Homo sapiens: 4034 reactions and 586 genes (part 11 of 21).

1707. MAR07483
   keratan sulfate II (core 4-linked) [extracellular] => keratan sulfate II (core 4-linked) [lysosome]

1708. MAR07499
   chondroitin sulfate A (GalNAc4S-GlcA) proteoglycan [Golgi apparatus] => chondroitin sulfate A (GalNAc4S-GlcA) proteoglycan [extracellular]
   Genes: SLC29A2 Closed in the default model.

1709. MAR07500
   chondroitin sulfate A (GalNAc4S-GlcA) proteoglycan [extracellular] => chondroitin sulfate A (GalNAc4S-GlcA) proteoglycan [lysosome] Closed in the default model.

1710. MAR07511
   chondroitin sulfate B - dermatan sulfate (IdoA2S-GalNAc4S) proteoglycan [Golgi apparatus] => chondroitin sulfate B - dermatan sulfate (IdoA2S-GalNAc4S) proteoglycan [extracellular] Closed in the default model.

1711. MAR07512
   chondroitin sulfate B - dermatan sulfate (IdoA2S-GalNAc4S) proteoglycan [extracellular] => chondroitin sulfate B - dermatan sulfate (IdoA2S-GalNAc4S) proteoglycan [lysosome]

1712. MAR07523
   chondroitin sulfate C (GalNAc6S-GlcA) proteoglycan [Golgi apparatus] => chondroitin sulfate C (GalNAc6S-GlcA) proteoglycan [extracellular] Closed in the default model.

1713. MAR07524
   chondroitin sulfate C (GalNAc6S-GlcA) proteoglycan [extracellular] => chondroitin sulfate C (GalNAc6S-GlcA) proteoglycan [lysosome]

1714. MAR07539
   chondroitin sulfate D (GlcNAc6S-GlcA2S) proteoglycan [Golgi apparatus] => chondroitin sulfate D (GlcNAc6S-GlcA2S) proteoglycan [extracellular] Closed in the default model.

1715. MAR07540
   chondroitin sulfate D (GlcNAc6S-GlcA2S) proteoglycan [extracellular] => chondroitin sulfate D (GlcNAc6S-GlcA2S) proteoglycan [lysosome]

1716. MAR07555
   chondroitin sulfate E (GalNAc4,6diS-GlcA) proteoglycan [Golgi apparatus] => chondroitin sulfate E (GalNAc4,6diS-GlcA) proteoglycan [extracellular]

1717. MAR07556
   chondroitin sulfate E (GalNAc4,6diS-GlcA) proteoglycan [extracellular] => chondroitin sulfate E (GalNAc4,6diS-GlcA) proteoglycan [lysosome]

1718. MAR07579
   PA6 [Golgi apparatus] => PA6 [extracellular] Closed in the default model.

1719. MAR07581
   PA6 [extracellular] => PA6 [lysosome] Closed in the default model.

1720. MAR07583
   n2m2nmasn [Golgi apparatus] <=> n2m2nmasn [extracellular]

1721. MAR07584
   n2m2nmasn [extracellular] => n2m2nmasn [lysosome] Closed in the default model.

1722. MAR07608
   2-acetyl-1-alkyl-sn-glycero-3-phosphocholine [cytosol] <=> 2-acetyl-1-alkyl-sn-glycero-3-phosphocholine [extracellular]

1723. MAR07609
   1-organyl-2-lyso-sn-glycero-3-phosphocholine [cytosol] => 1-organyl-2-lyso-sn-glycero-3-phosphocholine [extracellular] Closed in the default model.

1724. MAR07634
   3 5-hydroxy-L-tryptophan [cytosol] + 2 ATP [cytosol] + 2 H2O [cytosol] => 3 5-hydroxy-L-tryptophan [extracellular] + 2 ADP [cytosol] + 2 H+ [cytosol] + 2 Pi [cytosol]
   Genes: SLC18A1 or SLC18A2

1725. MAR07635
   3 adrenaline [cytosol] + 2 ATP [cytosol] + 2 H2O [cytosol] => 2 ADP [cytosol] + 3 adrenaline [extracellular] + 2 H+ [cytosol] + 2 Pi [cytosol]
   Genes: SLC18A1 or SLC18A2

1726. MAR07679
   1-methylnicotinamide [cytosol] + ATP [cytosol] + H2O [cytosol] => 1-methylnicotinamide [extracellular] + ADP [cytosol] + H+ [cytosol] + Pi [cytosol] Closed in the default model.

1727. MAR09618
   1-methylnicotinamide [cytosol] <=> 1-methylnicotinamide [extracellular]
   Genes: SLC22A2 or SLC22A1

1728. MAR07680
   cys-gly [extracellular] + 2 H+ [extracellular] => cys-gly [cytosol] + 2 H+ [cytosol]
   Genes: SLC15A1 or SLC15A2 Closed in the default model.

1729. MAR07690
   PNP [cytosol] => PNP [extracellular] Closed in the default model.

1730. MAR07691
   ATP [cytosol] + cAMP [cytosol] + H2O [cytosol] => ADP [cytosol] + cAMP [extracellular] + H+ [cytosol] + Pi [cytosol]
   Genes: ABCC5 or ABCC11 or ABCC4

1731. MAR07692
   ATP [cytosol] + cGMP [cytosol] + H2O [cytosol] => ADP [cytosol] + cGMP [extracellular] + H+ [cytosol] + Pi [cytosol]
   Genes: ABCC5 or ABCC11 or ABCC4

1732. MAR07735
   heme [cytosol] <=> heme [extracellular]
   Genes: SLC46A1
   Evidence: PMID 17129779

1733. MAR07774
   NAD+ [cytosol] => NAD+ [extracellular]

1734. MAR07781
   ADP [cytosol] => ADP [extracellular]

1735. MAR07787
   CTP [cytosol] => CTP [extracellular] Closed in the default model.

1736. MAR07798
   CO [cytosol] <=> CO [extracellular]

1737. MAR07896
   ethanolamine [cytosol] <=> ethanolamine [extracellular]

1738. MAR07898
   ITP [cytosol] => ITP [extracellular] Closed in the default model.

1739. MAR07900
   dITP [cytosol] => dITP [extracellular] Closed in the default model.

1740. MAR07903
   malonate [cytosol] => malonate [extracellular] Closed in the default model.

1741. MAR07904
   Na+ [extracellular] + selenate [extracellular] => Na+ [cytosol] + selenate [cytosol]
   Genes: SLC13A1 Closed in the default model.

1742. MAR07905
   ADP-ribose [cytosol] <=> ADP-ribose [extracellular]
   Genes: CD38

1743. MAR07906
   dihydroneopterin [cytosol] <=> dihydroneopterin [extracellular]

1744. MAR07961
   6beta-hydroxytestosterone [cytosol] => 6beta-hydroxytestosterone [extracellular] Closed in the default model.

1745. MAR07964
   ATP [cytosol] + estrone-glucuronide [cytosol] + H2O [cytosol] => ADP [cytosol] + estrone-glucuronide [extracellular] + H+ [cytosol] + Pi [cytosol]
   Genes: ABCC3 Closed in the default model.

1746. MAR07967
   androsterone-glucuronide [cytosol] + ATP [cytosol] + H2O [cytosol] => ADP [cytosol] + androsterone-glucuronide [extracellular] + H+ [cytosol] + Pi [cytosol]
   Genes: ABCC1

1747. MAR07975
   5alpha-dihydrotestosterone-sulfate [cytosol] <=> 5alpha-dihydrotestosterone-sulfate [extracellular]

1748. MAR07979
   testosterone sulfate [cytosol] => testosterone sulfate [extracellular] Closed in the default model.

1749. MAR07982
   ATP [cytosol] + etiocholan-3alpha-ol-17-one 3-glucuronide [cytosol] + H2O [cytosol] => ADP [cytosol] + etiocholan-3alpha-ol-17-one 3-glucuronide [extracellular] + H+ [cytosol] + Pi [cytosol]
   Genes: ABCC1

1750. MAR07986
   16-glucuronide-estriol [cytosol] + ATP [cytosol] + H2O [cytosol] => 16-glucuronide-estriol [extracellular] + ADP [cytosol] + H+ [cytosol] + Pi [cytosol]
   Genes: ABCC1 Closed in the default model.

1751. MAR07990
   5alpha-dihydrotestosterone-glucuronide [cytosol] + ATP [cytosol] + H2O [cytosol] => 5alpha-dihydrotestosterone-glucuronide [extracellular] + ADP [cytosol] + H+ [cytosol] + Pi [cytosol]
   Genes: ABCC1 Closed in the default model.

1752. MAR07994
   vitamin D2 [cytosol] <=> vitamin D2 [extracellular]

1753. MAR07997
   25-hydroxyvitamin D2 [cytosol] <=> 25-hydroxyvitamin D2 [extracellular]

1754. MAR08010
   calcidiol [cytosol] <=> calcidiol [extracellular]

1755. MAR08023
   [protein]-L-lysine [cytosol] => [protein]-L-lysine [extracellular] Closed in the default model.

1756. Peptide (Lysine) Nuclear Transport via Diffusion, EC 3.1.4.17
   [protein]-L-lysine [extracellular] => [protein]-L-lysine [nucleus] Closed in the default model.

1757. MAR08024
   [protein]-L-lysine [cytosol] <=> [protein]-L-lysine [nucleus]

1758. MAR08031
   debrisoquin [cytosol] <=> debrisoquin [extracellular]
   Genes: SLC22A2

1759. MAR08033
   4-hydroxy-debrisoquine [cytosol] <=> 4-hydroxy-debrisoquine [extracellular]

1760. MAR08035
   4-nitrocatechol [cytosol] => 4-nitrocatechol [extracellular] Closed in the default model.

1761. MAR08039
   coumarin [cytosol] => coumarin [extracellular] Closed in the default model.

1762. MAR08041
   umbelliferone [cytosol] => umbelliferone [extracellular] Closed in the default model.

1763. MAR08042
   antipyrine [cytosol] <=> antipyrine [extracellular]

1764. MAR08044
   edaravone [cytosol] <=> edaravone [extracellular]

1765. MAR08045
   omeprazole [cytosol] <=> omeprazole [extracellular]

1766. MAR08047
   5-hydroxy-omeprazole [cytosol] <=> 5-hydroxy-omeprazole [extracellular]

1767. MAR08048
   paclitaxel [cytosol] => paclitaxel [extracellular] Closed in the default model.

1768. MAR08050
   6-hydroxypaclitaxel [cytosol] => 6-hydroxypaclitaxel [extracellular] Closed in the default model.

1769. MAR08051
   tolbutamide [cytosol] => tolbutamide [extracellular] Closed in the default model.

1770. MAR08053
   4-hydroxy-tolbutamide [cytosol] => 4-hydroxy-tolbutamide [extracellular] Closed in the default model.

1771. MAR08054
   nifedipine [cytosol] => nifedipine [extracellular] Closed in the default model.

1772. MAR08056
   hydroxy-nifedipine [cytosol] => hydroxy-nifedipine [extracellular] Closed in the default model.

1773. MAR08057
   ebastine [cytosol] => ebastine [extracellular] Closed in the default model.

1774. MAR08061
   hydroxylated-ebastine [cytosol] => hydroxylated-ebastine [extracellular] Closed in the default model.

1775. MAR08073
   deoxyribose [cytosol] => deoxyribose [extracellular] Closed in the default model.

1776. MAR08079
   2-methylcitrate [cytosol] <=> 2-methylcitrate [extracellular]

1777. MAR08080
   3,4-dihydroxyphenylethyleneglycol [cytosol] <=> 3,4-dihydroxyphenylethyleneglycol [extracellular]

1778. MAR08095
   norepinephrine sulfate [cytosol] => norepinephrine sulfate [extracellular]

1779. MAR08101
   4-nitrophenyl-sulfate [cytosol] => 4-nitrophenyl-sulfate [extracellular] Closed in the default model.

1780. MAR08103
   4-pyridoxate [cytosol] + ATP [cytosol] + H2O [cytosol] => 4-pyridoxate [extracellular] + ADP [cytosol] + H+ [cytosol] + Pi [cytosol]

1781. MAR08104
   5-alpha-dihydrotestosterone [cytosol] <=> 5-alpha-dihydrotestosterone [extracellular]

1782. MAR08154
   gal-glcnac-gal-globoside [cytosol] => gal-glcnac-gal-globoside [extracellular] Closed in the default model.

1783. MAR08158
   sialyl(1,3)-sialyl(2,6)-galactosylgloboside [cytosol] => sialyl(1,3)-sialyl(2,6)-galactosylgloboside [extracellular] Closed in the default model.

1784. MAR08161
   sialyl(2,3)-sialyl(2,6)-galactosylgloboside [cytosol] => sialyl(2,3)-sialyl(2,6)-galactosylgloboside [extracellular] Closed in the default model.

1785. MAR08164
   disialylgalactosylgloboside [cytosol] => disialylgalactosylgloboside [extracellular] Closed in the default model.

1786. MAR08214
   digalactosylceramidesulfate [cytosol] => digalactosylceramidesulfate [extracellular] Closed in the default model.

1787. MAR08223
   fucosyl-galactosylgloboside [cytosol] => fucosyl-galactosylgloboside [extracellular] Closed in the default model.

1788. MAR08225
   acetyl-CoA [cytosol] => acetyl-CoA [Golgi apparatus]
   Genes: SLC33A1 Closed in the default model.

1789. MAR08229
   9-O-acetylated-GD3 [cytosol] <=> 9-O-acetylated-GD3 [extracellular]

1790. MAR08231
   9-O-acetylated-GT3 [cytosol] => 9-O-acetylated-GT3 [extracellular] Closed in the default model.

1791. MAR08240
   sphinganine-1-phosphate [cytosol] <=> sphinganine-1-phosphate [extracellular]

1792. MAR08247
   sphingosylphosphorylcholine [cytosol] => sphingosylphosphorylcholine [extracellular] Closed in the default model.

1793. MAR08253
   galgalgalthcrm heparan sulfate [cytosol] => galgalgalthcrm heparan sulfate [extracellular] Closed in the default model.

1794. MAR08266
   fucacgalfucgalacglcgalgluside heparan sulfate [cytosol] => fucacgalfucgalacglcgalgluside heparan sulfate [extracellular] Closed in the default model.

1795. MAR08270
   fucgalfucgalacglcgalgluside heparan sulfate [cytosol] => fucgalfucgalacglcgalgluside heparan sulfate [extracellular] Closed in the default model.

1796. MAR08273
   glycolipid [cytosol] => glycolipid [extracellular] Closed in the default model.

1797. MAR08283
   galfuc12gal14acglcgalgluside heparan sulfate [cytosol] => galfuc12gal14acglcgalgluside heparan sulfate [extracellular] Closed in the default model.

1798. MAR08290
   type III A glycolipid [cytosol] => type III A glycolipid [extracellular] Closed in the default model.

1799. MAR08297
   type IIIAb [cytosol] => type IIIAb [extracellular] Closed in the default model.

1800. MAR08300
   galfucgalacglcgal14acglcgalgluside heparan sulfate [cytosol] => galfucgalacglcgal14acglcgalgluside heparan sulfate [extracellular] Closed in the default model.

1801. MAR08304
   galgalfucfucgalacglcgalacglcgal14acglcgalgluside heparan sulfate [cytosol] => galgalfucfucgalacglcgalacglcgal14acglcgalgluside heparan sulfate [extracellular] Closed in the default model.

1802. MAR08311
   fucfucfucgalacglc13galacglcgal14acglcgalgluside heparan sulfate [cytosol] => fucfucfucgalacglc13galacglcgal14acglcgalgluside heparan sulfate [extracellular] Closed in the default model.

1803. MAR08313
   fucfuc132galacglcgal14acglcgalgluside heparan sulfate [cytosol] => fucfuc132galacglcgal14acglcgalgluside heparan sulfate [extracellular] Closed in the default model.

1804. MAR08315
   fucfucfucgalacglcgal14acglcgalgluside heparan sulfate [cytosol] => fucfucfucgalacglcgal14acglcgalgluside heparan sulfate [extracellular] Closed in the default model.

1805. MAR08321
   IV3Neu5Ac,III4Fuc-Lc4Cer [cytosol] => IV3Neu5Ac,III4Fuc-Lc4Cer [extracellular] Closed in the default model.

1806. MAR08324
   lacto-N-fucopentaosyl-III-ceramide [cytosol] => lacto-N-fucopentaosyl-III-ceramide [extracellular] Closed in the default model.

1807. MAR08329
   3,8-LD1 [cytosol] => 3,8-LD1 [extracellular] Closed in the default model.

1808. MAR08336
   III3Fuc-nLc6Cer [cytosol] => III3Fuc-nLc6Cer [extracellular] Closed in the default model.

1809. MAR08339
   VI3NeuAc-nLc6Cer [cytosol] => VI3NeuAc-nLc6Cer [extracellular] Closed in the default model.

1810. MAR08340
   L-arabinose [cytosol] <=> L-arabinose [extracellular]

1811. MAR08343
   L-arabitol [cytosol] => L-arabitol [extracellular]

1812. MAR08374
   chitin-component [cytosol] => chitin-component [extracellular] Closed in the default model.

1813. MAR08408
   H2O2 [cytosol] => H2O2 [extracellular] Closed in the default model.

1814. MAR08420
   2,6-dimethylheptanoyl-carnitine [cytosol] => 2,6-dimethylheptanoyl-carnitine [extracellular] Closed in the default model.

1815. MAR08520
   1-alkyl-2-lysoglycerol-3-phosphocholine [cytosol] => 1-alkyl-2-lysoglycerol-3-phosphocholine [extracellular] Closed in the default model.

1816. MAR08536
   tyramine-O-sulfate [cytosol] => tyramine-O-sulfate [extracellular] Closed in the default model.

1817. MAR08567
   maltodecaose [cytosol] => maltodecaose [extracellular] Closed in the default model.

1818. MAR08586
   maltose [cytosol] <=> maltose [extracellular]
   Genes: SLC2A3

1819. MAR08593
   androsterone [cytosol] <=> androsterone [extracellular]

1820. MAR08595
   limonene [cytosol] <=> limonene [extracellular]

1821. MAR08597
   (-)-trans-carveol [cytosol] <=> (-)-trans-carveol [extracellular]

1822. MAR08599
   perillyl alcohol [cytosol] => perillyl alcohol [extracellular] Closed in the default model.

1823. MAR08600
   (+)-alpha-pinene [cytosol] => (+)-alpha-pinene [extracellular] Closed in the default model.

1824. MAR08602
   alpha-pinene-oxide [cytosol] => alpha-pinene-oxide [extracellular] Closed in the default model.

1825. MAR08612
   aquacob(III)alamin [extracellular] => aquacob(III)alamin [cytosol]

1826. MAR08636
   cytosine [cytosol] <=> cytosine [extracellular]
   Genes: SLC29A2

1827. MAR08678
   cortisol [cytosol] <=> cortisol [extracellular]

1828. MAR08679
   corticosterone [cytosol] <=> corticosterone [extracellular]

1829. MAR08686
   3-mercaptolactate-cysteine-disulfide [cytosol] => 3-mercaptolactate-cysteine-disulfide [extracellular] Closed in the default model.

1830. MAR08696
   beta-carotene [cytosol] <=> beta-carotene [extracellular]

1831. MAR08723
   dopamine-3-O-sulfate [cytosol] => dopamine-3-O-sulfate [extracellular]

1832. MAR08732
   3 Na+ [extracellular] + selenate [extracellular] => 3 Na+ [cytosol] + selenate [cytosol]
   Genes: SLC13A1

1833. MAR08760
   D-tagatose [extracellular] => D-tagatose [cytosol] Closed in the default model.

1834. MAR08797
   phenylacetylglutamine [cytosol] <=> phenylacetylglutamine [extracellular]

1835. MAR08846
   dehydroascorbic acid [cytosol] <=> dehydroascorbic acid [extracellular]
   Genes: SLC2A3 or SLC2A1 or SLC2A4

1836. MAR08849
   3,5,3-triiodothyronine-4-sulfate [cytosol] => 3,5,3-triiodothyronine-4-sulfate [extracellular] Closed in the default model.

1837. MAR08850
   ATP [cytosol] + H2O [cytosol] + testosterone glucuronide [cytosol] => ADP [cytosol] + H+ [cytosol] + Pi [cytosol] + testosterone glucuronide [extracellular]
   Genes: ABCC1 Closed in the default model.

1838. MAR08852
   testosterone [cytosol] <=> testosterone [extracellular]

1839. MAR08853
   3 Na+ [extracellular] + thiosulfate [extracellular] => 3 Na+ [cytosol] + thiosulfate [cytosol]
   Genes: SLC13A1 Closed in the default model.

1840. MAR08854
   thromboxane A2 [cytosol] <=> thromboxane A2 [extracellular]

1841. MAR08863
   12-hydroxydodecanoic acid [cytosol] => 12-hydroxydodecanoic acid [extracellular] Closed in the default model.

1842. MAR08864
   14-hydroxytetradecanoic acid [cytosol] => 14-hydroxytetradecanoic acid [extracellular] Closed in the default model.

1843. MAR08865
   16-hydroxyhexadecanoic acid [cytosol] => 16-hydroxyhexadecanoic acid [extracellular] Closed in the default model.

1844. MAR08866
   19-hydroxytestosterone [cytosol] <=> 19-hydroxytestosterone [extracellular]

1845. MAR08869
   aflatoxin B1-exo-8,9-epoxide [cytosol] => aflatoxin B1-exo-8,9-epoxide [extracellular] Closed in the default model.

1846. MAR08870
   estradiol-17beta [cytosol] <=> estradiol-17beta [extracellular]

1847. MAR08873
   IV3NeuAc,III3Fuc-nLc4Cer [cytosol] => IV3NeuAc,III3Fuc-nLc4Cer [extracellular] Closed in the default model.

1848. MAR08878
   globoside [cytosol] <=> globoside [extracellular]

1849. MAR08881
   GD1beta [cytosol] <=> GD1beta [extracellular]

1850. MAR08883
   GD1c [cytosol] => GD1c [extracellular] Closed in the default model.

1851. MAR08889
   betaine [extracellular] + 2 Na+ [extracellular] => betaine [cytosol] + 2 Na+ [cytosol]
   Genes: SLC6A12 Closed in the default model.

1852. MAR08892, EC 3.6.3.10
   ATP [cytosol] + H2O [cytosol] + K+ [extracellular] => ADP [cytosol] + H+ [cytosol] + K+ [cytosol] + Pi [cytosol]
   Genes: (ATP4A and ATP4B) or (ATP12A and ATP4B) Closed in the default model.

1853. MAR08893
   glycerate [cytosol] => glycerate [extracellular]

1854. MAR08896
   GP1calpha [cytosol] => GP1calpha [extracellular] Closed in the default model.

1855. MAR08898
   GP1c [cytosol] => GP1c [extracellular] Closed in the default model.

1856. MAR08899
   GQ1balpha [cytosol] => GQ1balpha [extracellular] Closed in the default model.

1857. MAR08901
   GQ1b [cytosol] <=> GQ1b [extracellular]

1858. MAR08903
   GT1a [cytosol] => GT1a [extracellular] Closed in the default model.

1859. MAR08905
   4-hydroxy-17beta-estradiol [cytosol] => 4-hydroxy-17beta-estradiol [extracellular] Closed in the default model.

1860. MAR08907
   4-hydroxyphenylacetate [cytosol] <=> 4-hydroxyphenylacetate [extracellular]

1861. MAR08913
   lactose [Golgi apparatus] => lactose [cytosol] Closed in the default model.

1862. MAR08763
   lactose [cytosol] => lactose [lysosome] Closed in the default model.

1863. MAR08925
   Na+ [extracellular] + NH3 [cytosol] => Na+ [cytosol] + NH3 [extracellular]
   Genes: SLC9A3 or SLC9A1 or SLC9A2 Closed in the default model.

1864. MAR08927
   (1R,2S)-naphthalene 1,2-oxide [cytosol] => (1R,2S)-naphthalene 1,2-oxide [extracellular] Closed in the default model.

1865. MAR08931
   progesterone [cytosol] <=> progesterone [extracellular]

1866. MAR09173
   XTP [cytosol] => XTP [extracellular] Closed in the default model.

1867. MAR09175
   itaconate [cytosol] => itaconate [extracellular] Closed in the default model.

1868. MAR09176
   estriol [cytosol] <=> estriol [extracellular]

1869. MAR09182
   D-arginine [cytosol] <=> D-arginine [extracellular]

1870. MAR09183
   ADP-glucose [cytosol] => ADP-glucose [extracellular] Closed in the default model.

1871. MAR09184
   ADP-mannose [cytosol] => ADP-mannose [extracellular] Closed in the default model.

1872. MAR09185
   D-ribulose [cytosol] => D-ribulose [extracellular] Closed in the default model.

1873. MAR09187
   glucose-1,6-bisphosphate [cytosol] <=> glucose-1,6-bisphosphate [extracellular]

1874. MAR09188
   hyodeoxycholate [cytosol] => hyodeoxycholate [extracellular] Closed in the default model.

1875. MAR09189
   glycodeoxycholate [cytosol] => glycodeoxycholate [extracellular] Closed in the default model.

1876. MAR09192
   adrenaline [cytosol] => adrenaline [extracellular]
   Genes: SLC22A2 or SLC29A4 or SLC22A1 Closed in the default model.

1877. MAR09193
   agmatine [cytosol] => agmatine [extracellular]
   Genes: SLC22A2 Closed in the default model.

1878. MAR09608
   lipoic acid [extracellular] + 2 Na+ [extracellular] => lipoic acid [cytosol] + 2 Na+ [cytosol]
   Genes: SLC5A6

1879. MAR09610
   Na+ [extracellular] + succinate [extracellular] => Na+ [cytosol] + succinate [cytosol]
   Genes: SLC13A2

1880. MAR09636
   L-iduronic acid [cytosol] => L-iduronic acid [extracellular]

1881. MAR09638
   4-aminobutanal [cytosol] <=> 4-aminobutanal [extracellular]

1882. MAR09639
   alloxan [cytosol] => alloxan [extracellular] Closed in the default model.

1883. MAR09641
   sphingosine [cytosol] <=> sphingosine [extracellular]

1884. MAR09642
   ADP-ribose-2-phosphate [cytosol] => ADP-ribose-2-phosphate [extracellular] Closed in the default model.

1885. MAR09643
   G00040 [cytosol] => G00040 [extracellular] Closed in the default model.

1886. MAR09644
   G00079 [cytosol] => G00079 [extracellular] Closed in the default model.

1887. MAR09645
   G00082 [cytosol] <=> G00082 [extracellular]

1888. MAR09647
   V3(NeuAc)2-Gb5Cer [cytosol] => V3(NeuAc)2-Gb5Cer [extracellular] Closed in the default model.

1889. MAR09651
   G00086 [cytosol] => G00086 [extracellular] Closed in the default model.

1890. MAR09652
   homovanillate [cytosol] => homovanillate [extracellular] Closed in the default model.

1891. MAR09656
   4-hydroxyretinoic acid [cytosol] => 4-hydroxyretinoic acid [extracellular] Closed in the default model.

1892. MAR09657
   3-deoxy-D-glycero-D-galacto-2-nonulosonic acid [cytosol] <=> 3-deoxy-D-glycero-D-galacto-2-nonulosonic acid [extracellular]

1893. MAR09659
   eumelanin [cytosol] => eumelanin [extracellular] Closed in the default model.

1894. MAR09720
   dolichol [cytosol] => dolichol [extracellular] Closed in the default model.

1895. MAR09728
   glycogen [cytosol] <=> glycogen [extracellular]

1896. MAR04312
   D-glucitol [cytosol] <=> D-glucitol [extracellular]
   Genes: ARCN1 or COPE or COPA or COPB1 or COPG2 or COPG1 or COPB2

1897. MAR08430
   creatine-phosphate [mitochondria] => creatine-phosphate [cytosol] Closed in the default model.

1898. Transport of Creatine Phosphate, Extracellular (Assumed Diffusion)
   creatine-phosphate [cytosol] <=> creatine-phosphate [extracellular]

1899. MAR08070
   (S)-3-sulfolactate [mitochondria] => (S)-3-sulfolactate [cytosol]

1900. MAR08071
   (S)-3-sulfolactate [cytosol] => (S)-3-sulfolactate [extracellular] Closed in the default model.

1901. MAR09015
   SAM [cytosol] => SAM [mitochondria]
   Genes: SLC25A26
   Evidence: PMID 14674884

1902. MAR09019
   CDP [cytosol] => CDP [mitochondria]

1903. MAR00166
   pentanoyl-CoA [cytosol] <=> pentanoyl-CoA [mitochondria]

1904. MAR00172
   heptanoyl-CoA [cytosol] => heptanoyl-CoA [mitochondria] Closed in the default model.

1905. MAR00175
   octanoyl-CoA [cytosol] => octanoyl-CoA [mitochondria] Closed in the default model.

1906. MAR00178
   nonanoyl-CoA [cytosol] => nonanoyl-CoA [mitochondria] Closed in the default model.

1907. MAR00182
   decanoyl-CoA [cytosol] <=> decanoyl-CoA [mitochondria]

1908. MAR00185
   undecanoyl-CoA [cytosol] => undecanoyl-CoA [mitochondria] Closed in the default model.

1909. MAR00578
   acyl-CoA pool [cytosol] => acyl-CoA pool [mitochondria]
   Evidence: PMID 1550861

1910. MAR00587
   CL pool [cytosol] <=> CL pool [mitochondria]

1911. MAR00962
   5(S)-HPETE [cytosol] <=> 5(S)-HPETE [mitochondria]

1912. MAR01145
   5-oxo-6-trans-LTB4 [cytosol] <=> 5-oxo-6-trans-LTB4 [mitochondria]

1913. MAR01173
   3-oxo-10(R)-hydroxy-octadeca-(6E,8E,12Z)-trienoate [cytosol] <=> 3-oxo-10(R)-hydroxy-octadeca-(6E,8E,12Z)-trienoate [mitochondria]

1914. MAR01187
   5-oxo-(6E)-12-epi-LTB4 [cytosol] <=> 5-oxo-(6E)-12-epi-LTB4 [mitochondria]

1915. MAR01215
   3-oxo-10(S)-hydroxy-octadeca-(6E,8E,12Z)-trienoate [cytosol] <=> 3-oxo-10(S)-hydroxy-octadeca-(6E,8E,12Z)-trienoate [mitochondria]

1916. MAR01243
   20-COOH-10,11-dihydro-LTB4 [cytosol] <=> 20-COOH-10,11-dihydro-LTB4 [mitochondria]

1917. MAR01267
   10,11-dihydro-LTB4-CoA [cytosol] => 10,11-dihydro-LTB4-CoA [mitochondria]

1918. MAR01284
   10,11-dihydro-12-epi-LTB4 [cytosol] => 10,11-dihydro-12-epi-LTB4 [mitochondria] Closed in the default model.

1919. MAR01572
   HMG-CoA [cytosol] <=> HMG-CoA [mitochondria]

1920. MAR01602
   5beta-cholestan-3alpha,7alpha,12alpha-triol [cytosol] => 5beta-cholestan-3alpha,7alpha,12alpha-triol [mitochondria]
   Evidence: PMID 12543708 Closed in the default model.

1921. MAR01925
   cholesterol-STAR [cytosol] => cholesterol-STAR [mitochondria] Closed in the default model.

1922. MAR01930
   isocaproic-aldehyde [mitochondria] => isocaproic-aldehyde [cytosol]

1923. MAR08100
   isocaproic-aldehyde [cytosol] <=> isocaproic-aldehyde [extracellular]

1924. MAR01936
   pregnenolone [cytosol] <=> pregnenolone [mitochondria]

1925. MAR01994
   11-deoxycortisol [cytosol] => 11-deoxycortisol [mitochondria]
   Evidence: PMID 15583024 Closed in the default model.

1926. MAR01997
   cortisol [cytosol] <=> cortisol [mitochondria]

1927. MAR02008
   11-deoxycorticosterone [cytosol] => 11-deoxycorticosterone [mitochondria]
   Evidence: PMID 15583024

1928. MAR02012
   aldosterone [mitochondria] => aldosterone [cytosol]

1929. MAR02013
   aldosterone [cytosol] <=> aldosterone [extracellular]

1930. MAR02065
   estrone-2,3-quinone [cytosol] => estrone-2,3-quinone [mitochondria] Closed in the default model.

1931. MAR02080
   estrone-3,4-quinone [cytosol] => estrone-3,4-quinone [mitochondria] Closed in the default model.

1932. MAR02094
   17beta-estradiol-3,4-quinone [cytosol] + H+ [inner mitochondria] => 17beta-estradiol-3,4-quinone [mitochondria] + H+ [mitochondria] Closed in the default model.

1933. MAR02105
   17beta-estradiol-2,3-quinone [cytosol] => 17beta-estradiol-2,3-quinone [mitochondria] Closed in the default model.

1934. MAR03762
   2-methyl-3-oxopropanoate [cytosol] => 2-methyl-3-oxopropanoate [mitochondria] Closed in the default model.

1935. MAR03789
   methylmalonate [cytosol] <=> methylmalonate [mitochondria]

1936. MAR03818
   L-glutamate 5-semialdehyde [cytosol] => L-glutamate 5-semialdehyde [mitochondria] Closed in the default model.

1937. MAR03946
   H2O2 [cytosol] => H2O2 [mitochondria] Closed in the default model.

1938. MAR03954
   aminoacetone [mitochondria] => aminoacetone [cytosol]

1939. Assumed Passive Diffusion into Extracellular Space
   aminoacetone [extracellular] <=> aminoacetone [cytosol]

1940. MAR04205
   thiamin-PP [cytosol] + H+ [inner mitochondria] => H+ [mitochondria] + thiamin-PP [mitochondria] Closed in the default model.

1941. MAR04266
   nicotinamide D-ribonucleotide [cytosol] => nicotinamide D-ribonucleotide [mitochondria] Closed in the default model.

1942. MAR04684
   phenylacetaldehyde [cytosol] + H+ [inner mitochondria] => H+ [mitochondria] + phenylacetaldehyde [mitochondria] Closed in the default model.

1943. MAR04720
   pantetheine [cytosol] => pantetheine [mitochondria] Closed in the default model.

1944. MAR04729
   N-pantothenoylcysteine [cytosol] => N-pantothenoylcysteine [mitochondria] Closed in the default model.

1945. MAR04754
   protoporphyrinogen IX [cytosol] => protoporphyrinogen IX [mitochondria]
   Genes: ABCB6 Closed in the default model.

1946. MAR04756
   protoporphyrin [cytosol] => protoporphyrin [mitochondria]
   Genes: ABCB6 Closed in the default model.

1947. MAR04760
   heme [cytosol] <=> heme [mitochondria]
   Genes: ABCB6
   Evidence: PMID 17785948

1948. MAR04843
   GDP [cytosol] + GTP [mitochondria] => GDP [mitochondria] + GTP [cytosol]
   Genes: ALDH3A1 or ALDH3B2 or ALDH1A3
   Evidence: PMID 11078702 Closed in the default model.

1949. MAR04850
   dUMP [mitochondria] => dUMP [cytosol]
   Evidence: PMID 12657464, 14519855, 16194150 Closed in the default model.

1950. MAR07859
   dUMP [cytosol] <=> dUMP [nucleus]

1951. MAR04870
   malonate [cytosol] + Pi [mitochondria] => malonate [mitochondria] + Pi [cytosol]
   Genes: SLC25A10
   Evidence: PMID 14598172, 10585886, 4424886, 4441366, 5099217, 8329439 Closed in the default model.

1952. MAR04871
   malonate [cytosol] + sulfate [mitochondria] => malonate [mitochondria] + sulfate [cytosol]
   Genes: SLC25A10
   Evidence: PMID 14598172, 10585886, 4424886, 4441366, 5099217, 8329439 Closed in the default model.

1953. MAR04872
   malonate [cytosol] + sulfite [mitochondria] => malonate [mitochondria] + sulfite [cytosol]
   Genes: SLC25A10
   Evidence: PMID 14598172, 10585886, 4424886, 4441366, 5099217, 8329439 Closed in the default model.

1954. MAR04874
   NH3 [cytosol] <=> NH3 [mitochondria]
   Evidence: PMID 3888072

1955. MAR04888
   H2O [cytosol] <=> H2O [mitochondria]
   Genes: AQP8
   Evidence: PMID 3888072, 4684694

1956. MAR04898
   O2 [cytosol] <=> O2 [mitochondria]

1957. MAR04905
   ATP [cytosol] + Pi [mitochondria] => ATP [mitochondria] + Pi [cytosol]
   Evidence: PMID 8132483 Closed in the default model.

1958. MAR04914
   CoA [cytosol] <=> CoA [mitochondria]
   Genes: SLC25A16 or SLC25A42
   Evidence: PMID 14598172, 19429682

1959. MAR04922
   CO2 [cytosol] => CO2 [mitochondria]
   Evidence: PMID 3888072, 911815 Closed in the default model.

1960. MAR04951
   urea [cytosol] => urea [mitochondria]
   Genes: AQP9
   Evidence: PMID 10505683, 10747366, 11546670, 12571750, 12856182, 8514890, 9124577 Closed in the default model.

1961. MAR04979
   thymine [cytosol] => thymine [mitochondria]
   Evidence: PMID 12838422, 168203, 3728675, 8438778, 12006583, 14747464, 16595656, 17187757, 17279066, 6778226, 7479738, 7419607, 1260500 Closed in the default model.

1962. MAR04998
   dGMP [mitochondria] => dGMP [cytosol] Closed in the default model.

1963. MAR05014
   dihydrothymine [mitochondria] => dihydrothymine [cytosol]
   Evidence: PMID 1260500 Closed in the default model.

1964. Transport of 5, 6-Dihydrothymine, Sodium Symport, EC 3.1.1.4
   dihydrothymine [cytosol] + Na+ [cytosol] => Na+ [extracellular] + dihydrothymine [extracellular] Closed in the default model.

1965. Transport of 5, 6-Dihydrothymine, Diffusion, EC 3.1.1.4
   dihydrothymine [cytosol] => dihydrothymine [extracellular] Closed in the default model.

1966. MAR05022
   NH4+ [cytosol] => NH4+ [mitochondria]
   Genes: RHAG or RHBG or RHCG Closed in the default model.

1967. MAR05036
   guanosine [mitochondria] => guanosine [cytosol]
   Genes: SLC29A1
   Evidence: PMID 12838422, 12006583, 14747464, 16595656, 17187757, 17279066, 7479738

1968. MAR05037
   guanosine [cytosol] => guanosine [extracellular]
   Genes: SLC29A1 or SLC29A2
   Evidence: PMID 12838422, 12006583, 14747464, 16595656, 17187757, 17279066, 7479738 Closed in the default model.

1969. MAR05129
   guanosine [extracellular] + Na+ [extracellular] => guanosine [cytosol] + Na+ [cytosol]
   Genes: SLC28A2 or SLC28A3
   Evidence: PMID 12856181, 10772724 Closed in the default model.

1970. MAR07729
   guanosine [cytosol] => guanosine [lysosome]
   Genes: SLC29A3 Closed in the default model.

1971. Guanosine Transport in via Proton Symport Reversible
   guanosine [extracellular] + H+ [extracellular] <=> guanosine [cytosol] + H+ [cytosol]
   Genes: SLC28A3

1972. MAR06360
   guanosine [extracellular] + 2 Na+ [extracellular] => guanosine [cytosol] + 2 Na+ [cytosol]
   Genes: SLC28A3
   Evidence: PMID 12856181 Closed in the default model.

1973. MAR05043
   Pi [cytosol] + H+ [inner mitochondria] => H+ [mitochondria] + Pi [mitochondria]
   Genes: SLC25A3
   Evidence: PMID 14598172, 18406340, 2670944, 8132483

1974. MAR05222
   mitoApo-[ACP] [cytosol] => mitoApo-[ACP] [mitochondria] Closed in the default model.

1975. MAR05225
   STAR [mitochondria] => STAR [cytosol] Closed in the default model.

1976. MAR05224
   STAR [cytosol] => STAR [lysosome] Closed in the default model.

1977. MAR05304
   dTMP [cytosol] <=> dTMP [mitochondria]
   Evidence: PMID 17124168

1978. MAR05361
   propanoyl-CoA [cytosol] => propanoyl-CoA [mitochondria] Closed in the default model.

1979. MAR06328
   ADP [cytosol] + ATP [mitochondria] <=> ADP [mitochondria] + ATP [cytosol]
   Genes: SLC25A5 or SLC25A4 or SLC25A6
   Evidence: PMID 1459, 18406340, 8132483, 14598172

1980. MAR06338
   ATP [mitochondria] + dATP [cytosol] => ATP [cytosol] + dATP [mitochondria]
   Genes: SLC25A19
   Evidence: PMID 14598172 Closed in the default model.

1981. MAR06339
   ATP [mitochondria] + dGTP [cytosol] => ATP [cytosol] + dGTP [mitochondria]
   Genes: SLC25A19
   Evidence: PMID 14598172 Closed in the default model.

1982. MAR06340
   ATP [mitochondria] + dUTP [cytosol] => ATP [cytosol] + dUTP [mitochondria]
   Genes: SLC25A19
   Evidence: PMID 14598172 Closed in the default model.

1983. MAR06341
   ADP [mitochondria] + dATP [cytosol] => ADP [cytosol] + dATP [mitochondria]
   Genes: SLC25A19
   Evidence: PMID 14598172 Closed in the default model.

1984. MAR06342
   ADP [mitochondria] + dGTP [cytosol] => ADP [cytosol] + dGTP [mitochondria]
   Genes: SLC25A19
   Evidence: PMID 14598172 Closed in the default model.

1985. MAR06343
   ADP [mitochondria] + dUTP [cytosol] => ADP [cytosol] + dUTP [mitochondria]
   Genes: SLC25A19
   Evidence: PMID 14598172 Closed in the default model.

1986. MAR06438
   3-carboxy-alpha-chromanol [cytosol] <=> 3-carboxy-alpha-chromanol [mitochondria]

1987. MAR06454
   gamma-carboxyethyl-hydroxychroman [mitochondria] => gamma-carboxyethyl-hydroxychroman [cytosol]

1988. MAR06469
   13-carboxy-gamma-tocopherol [cytosol] => 13-carboxy-gamma-tocopherol [mitochondria]

1989. MAR06513
   FAD [mitochondria] + FADH2 [cytosol] => FAD [cytosol] + FADH2 [mitochondria] Closed in the default model.

1990. MAR06517
   hydrogen-cyanide [cytosol] => hydrogen-cyanide [mitochondria] Closed in the default model.

1991. MAR06890
   4-hydroxybenzoate [cytosol] <=> 4-hydroxybenzoate [mitochondria]

1992. MAR06902
   all-trans-decaprenyl-diphosphate [cytosol] <=> all-trans-decaprenyl-diphosphate [mitochondria]

1993. MAR07638
   H+ [cytosol] => H+ [mitochondria]
   Genes: SLC25A14 or UCP1 or SLC25A27 or UCP3 or UCP2

1994. MAR07708
   glyoxalate [cytosol] <=> glyoxalate [mitochondria]

1995. MAR07757
   succinyl-CoA [cytosol] + H+ [inner mitochondria] => H+ [mitochondria] + succinyl-CoA [mitochondria]
   Genes: DBI

1996. MAR07769
   SAH [cytosol] + SAM [mitochondria] <=> SAH [mitochondria] + SAM [cytosol]
   Genes: SLC25A26
   Evidence: PMID 14674884

1997. MAR07833
   ATP [mitochondria] + dTTP [cytosol] => ATP [cytosol] + dTTP [mitochondria]
   Genes: SLC25A19 Closed in the default model.

1998. MAR07834
   ADP [mitochondria] + dTTP [cytosol] => ADP [cytosol] + dTTP [mitochondria]
   Genes: SLC25A19 Closed in the default model.

1999. MAR07845
   ADP [mitochondria] + dCTP [cytosol] => ADP [cytosol] + dCTP [mitochondria]
   Genes: SLC25A19 Closed in the default model.

2000. MAR07846
   ATP [mitochondria] + dCTP [cytosol] => ATP [cytosol] + dCTP [mitochondria]
   Genes: SLC25A19 Closed in the default model.

2001. MAR07914
   10-formyl-THF-glu(5) [mitochondria] => 10-formyl-THF-glu(5) [cytosol] Closed in the default model.

2002. MAR07915
   10-formyl-THF-glu(5) [cytosol] => 10-formyl-THF-glu(5) [lysosome] Closed in the default model.

2003. MAR07917
   10-formyl-THF-glu(6) [mitochondria] => 10-formyl-THF-glu(6) [cytosol] Closed in the default model.

2004. MAR07918
   10-formyl-THF-glu(6) [cytosol] => 10-formyl-THF-glu(6) [lysosome] Closed in the default model.

2005. MAR07923
   10-formyl-THF-glu(7) [mitochondria] => 10-formyl-THF-glu(7) [cytosol] Closed in the default model.

2006. MAR07924
   10-formyl-THF-glu(7) [cytosol] => 10-formyl-THF-glu(7) [lysosome] Closed in the default model.

2007. MAR07995
   vitamin D2 [cytosol] <=> vitamin D2 [mitochondria]

2008. MAR07998
   25-hydroxyvitamin D2 [cytosol] <=> 25-hydroxyvitamin D2 [mitochondria]

2009. MAR08000
   (24R)-24,25-dihydroxycalciol [mitochondria] => (24R)-24,25-dihydroxycalciol [cytosol] Closed in the default model.

2010. MAR08007
   (24R)-24,25-dihydroxycalciol [cytosol] => (24R)-24,25-dihydroxycalciol [extracellular] Closed in the default model.

2011. MAR08001
   24R,25-dihyoxyvitamin D2 [mitochondria] => 24R,25-dihyoxyvitamin D2 [cytosol]

2012. MAR08002
   24R,25-dihyoxyvitamin D2 [cytosol] => 24R,25-dihyoxyvitamin D2 [extracellular]

2013. MAR08009
   calcidiol [cytosol] <=> calcidiol [mitochondria]

2014. MAR08089
   L-3-amino-isobutanoate [mitochondria] => L-3-amino-isobutanoate [cytosol]
   Genes: ABAT

2015. MAR08090
   L-3-amino-isobutanoate [cytosol] => L-3-amino-isobutanoate [extracellular] Closed in the default model.

2016. 3-Amino-Isobutyrate Transport, Sodium Symport
   L-3-amino-isobutanoate [extracellular] + 2 Na+ [extracellular] <=> L-3-amino-isobutanoate [cytosol] + 2 Na+ [cytosol]
   Evidence: PMID 21501141, 15058382, 18195088

2017. 3-Amino-Isobutyrate Transport, Proton Symport
   H+ [extracellular] + L-3-amino-isobutanoate [extracellular] => H+ [cytosol] + L-3-amino-isobutanoate [cytosol]
   Evidence: PMID 21501141, 15058382, 18195088 Closed in the default model.

2018. MAR08120
   pentaglutamyl-folate(THF) [mitochondria] => pentaglutamyl-folate(THF) [cytosol] Closed in the default model.

2019. MAR08119
   pentaglutamyl-folate(THF) [cytosol] => pentaglutamyl-folate(THF) [lysosome] Closed in the default model.

2020. MAR08122
   hexaglutamyl-folate(DHF) [mitochondria] => hexaglutamyl-folate(DHF) [cytosol] Closed in the default model.

Subsystem: Transport reactions